EMBL GEMs Mobiluncus mulieris ATCC 35243: Pentose phosphate pathway
Organism: Mobiluncus mulieris ATCC 35243
7 reactions and 8 genes.
The model file names no subsystems; reactions are grouped by the subsystem or pathway that their identifiers have in BiGG, VMH, KEGG or MetaCyc, so a group may be only a fragment of its pathway.

1. Phosphogluconate dehydrogenase (GND), EC 1.1.1.44
   6-Phospho-D-gluconate + Nicotinamide adenine dinucleotide phosphate -> CO2 + Nicotinamide adenine dinucleotide phosphate - reduced + D-Ribulose 5-phosphate  (cytosol)

2. Ribulose 5-phosphate 3-epimerase (RPE), EC 5.1.3.1
   D-Ribulose 5-phosphate <-> D-Xylulose 5-phosphate  (cytosol)
   Genes: rpe

3. Transketolase (TKT1), EC 2.2.1.1
   Alpha-D-Ribose 5-phosphate + D-Xylulose 5-phosphate <-> Glyceraldehyde 3-phosphate + Sedoheptulose 7-phosphate  (cytosol)
   Genes: WP_004012298.1

4. Transketolase (TKT2), EC 2.2.1.1
   D-Erythrose 4-phosphate + D-Xylulose 5-phosphate <-> D-Fructose 6-phosphate + Glyceraldehyde 3-phosphate  (cytosol)
   Genes: WP_004012298.1

5. Phosphofructokinase (s7p) (PFK_3), EC 2.7.1.11
   ATP + Sedoheptulose 7-phosphate -> ADP + H+ + Sedoheptulose 1,7-bisphosphate  (cytosol)
   Genes: WP_004012487.1 or F4555_RS03000

6. Sedoheptulose 1,7-bisphosphate D-glyceraldehyde-3-phosphate-lyase (FBA3), EC 4.1.2.13
   Sedoheptulose 1,7-bisphosphate <-> Dihydroxyacetone phosphate + D-Erythrose 4-phosphate  (cytosol)
   Genes: F4555_RS03110

7. Ribose-5-phosphate isomerase (RPI), EC 5.3.1.6
   Alpha-D-Ribose 5-phosphate <-> D-Ribulose 5-phosphate  (cytosol)
   Genes: WP_004011792.1 or F4555_RS09395 or F4555_RS08895

Genes: F4555_RS03110, WP_004012487.1, F4555_RS03000, rpe, WP_004011792.1, F4555_RS09395, F4555_RS08895, WP_004012298.1